A KEGG organism pathway
Organism: Rhodococcus sp. BH4 (Prokaryotes > Bacteria > Actinomycetota > Rhodococcus)
The steps and any description are KEGG's general ones. This genome's genes are matched to them by orthology.
Only part of this genome's gene assignments is listed here.

[Reactions]
D-Glucuronolactone <=> D-Glucarate. D-Glucuronolactone + NAD+ + 2 H2O <=> D-Glucarate + NADH + H+ (R02957, EC 1.2.1.3). Catalysed by aldehyde dehydrogenase (NAD+): A0W34_02705, A0W34_05250, A0W34_16150, A0W34_23760, A0W34_29525, A0W34_30045, A0W34_30215, A0W34_30360.
2,5-Dioxopentanoate <=> 2-Oxoglutarate. 2,5-Dioxopentanoate + NADP+ + H2O <=> 2-Oxoglutarate + NADPH + H+ (R00264, EC 1.2.1.3). Catalysed by aldehyde dehydrogenase (NAD+): A0W34_02705, A0W34_05250, A0W34_16150, A0W34_23760, A0W34_29525, A0W34_30045, A0W34_30215, A0W34_30360.

This pathway is Ascorbate and aldarate metabolism - Rhodococcus sp. BH4.
KEGG pathway rhbh00053
Class: Metabolism > Carbohydrate metabolism
